A KEGG organism pathway
Organism: Muribaculum gordoncarteri (Prokaryotes > Bacteria > Bacteroidota > Muribaculum)
Genes are placed on KEGG's reference pathway by orthology. The organism may not use every step.

Reaction sequence 1:
Step 1: Acetyl-[acyl-carrier protein] + Malonyl-[acyl-carrier protein] => Acetoacetyl-[acp]. Acetyl-[acyl-carrier protein] + Malonyl-[acyl-carrier protein] <=> Acetoacetyl-[acp] + CO2 + Acyl-carrier protein (R04355, EC 2.3.1.179). Catalysed by 3-oxoacyl-[acyl-carrier-protein] synthase II: fabF (E7746_03580).
Step 2: Acetoacetyl-[acp] => (3R)-3-Hydroxybutanoyl-[acyl-carrier protein]. (3R)-3-Hydroxybutanoyl-[acyl-carrier protein] + NADP+ <=> Acetoacetyl-[acp] + NADPH + H+ (R04533, EC 1.1.1.100). Catalysed by 3-oxoacyl-[acyl-carrier protein] reductase: fabG (E7746_03995).
Step 3: (3R)-3-Hydroxybutanoyl-[acyl-carrier protein] => But-2-enoyl-[acyl-carrier protein]. (3R)-3-Hydroxybutanoyl-[acyl-carrier protein] <=> But-2-enoyl-[acyl-carrier protein] + H2O (R04428, EC 4.2.1.59). Catalysed by UDP-3-O-[3-hydroxymyristoyl] N-acetylglucosamine deacetylase / 3-hydroxyacyl-[acyl-carrier-protein] dehydratase: E7746_07370.
Step 4: But-2-enoyl-[acyl-carrier protein] => Butyryl-[acp]. Butyryl-[acp] + NAD+ <=> But-2-enoyl-[acyl-carrier protein] + NADH + H+ (R04429, EC 1.3.1.9). Catalysed by enoyl-[acyl-carrier protein] reductase I: E7746_05110. Alternatively: Butyryl-[acp] + NADP+ <=> But-2-enoyl-[acyl-carrier protein] + NADPH + H+ (R04430, EC 1.3.1.10). Catalysed by enoyl-[acyl-carrier protein] reductase I: E7746_05110.
Step 5: Butyryl-[acp] + Malonyl-[acyl-carrier protein] => 3-Oxohexanoyl-[acp]. Butyryl-[acp] + Malonyl-[acyl-carrier protein] <=> 3-Oxohexanoyl-[acp] + CO2 + Acyl-carrier protein (R04952, EC 2.3.1.179). Catalysed by 3-oxoacyl-[acyl-carrier-protein] synthase II: fabF.
Step 6: 3-Oxohexanoyl-[acp] => (3R)-3-Hydroxyhexanoyl-[acyl-carrier protein]. (3R)-3-Hydroxyhexanoyl-[acyl-carrier protein] + NADP+ <=> 3-Oxohexanoyl-[acp] + NADPH + H+ (R04953, EC 1.1.1.100). Catalysed by 3-oxoacyl-[acyl-carrier protein] reductase: fabG.
Step 7: (3R)-3-Hydroxyhexanoyl-[acyl-carrier protein] => trans-Hex-2-enoyl-[acp]. (3R)-3-Hydroxyhexanoyl-[acyl-carrier protein] <=> trans-Hex-2-enoyl-[acp] + H2O (R04954, EC 4.2.1.59). Catalysed by UDP-3-O-[3-hydroxymyristoyl] N-acetylglucosamine deacetylase / 3-hydroxyacyl-[acyl-carrier-protein] dehydratase: E7746_07370.
Step 8: trans-Hex-2-enoyl-[acp] => Hexanoyl-[acp]. Hexanoyl-[acp] + NAD+ <=> trans-Hex-2-enoyl-[acp] + NADH + H+ (R04955, EC 1.3.1.9). Catalysed by enoyl-[acyl-carrier protein] reductase I: E7746_05110. Alternatively: Hexanoyl-[acp] + NADP+ <=> trans-Hex-2-enoyl-[acp] + NADPH + H+ (R04956, EC 1.3.1.10). Catalysed by enoyl-[acyl-carrier protein] reductase I: E7746_05110.
Step 9: Hexanoyl-[acp] + Malonyl-[acyl-carrier protein] => 3-Oxooctanoyl-[acp]. Hexanoyl-[acp] + Malonyl-[acyl-carrier protein] <=> 3-Oxooctanoyl-[acp] + CO2 + Acyl-carrier protein (R04957, EC 2.3.1.179). Catalysed by 3-oxoacyl-[acyl-carrier-protein] synthase II: fabF.
Step 10: 3-Oxooctanoyl-[acp] => (3R)-3-Hydroxyoctanoyl-[acyl-carrier protein]. (3R)-3-Hydroxyoctanoyl-[acyl-carrier protein] + NADP+ <=> 3-Oxooctanoyl-[acp] + NADPH + H+ (R04536, EC 1.1.1.100). Catalysed by 3-oxoacyl-[acyl-carrier protein] reductase: fabG.
Step 11: (3R)-3-Hydroxyoctanoyl-[acyl-carrier protein] => trans-Oct-2-enoyl-[acp]. (3R)-3-Hydroxyoctanoyl-[acyl-carrier protein] <=> trans-Oct-2-enoyl-[acp] + H2O (R04537, EC 4.2.1.59). Catalysed by UDP-3-O-[3-hydroxymyristoyl] N-acetylglucosamine deacetylase / 3-hydroxyacyl-[acyl-carrier-protein] dehydratase: E7746_07370.
Step 12: trans-Oct-2-enoyl-[acp] => Octanoyl-[acp]. Octanoyl-[acp] + NAD+ <=> trans-Oct-2-enoyl-[acp] + NADH + H+ (R04958, EC 1.3.1.9). Catalysed by enoyl-[acyl-carrier protein] reductase I: E7746_05110. Alternatively: Octanoyl-[acp] + NADP+ <=> trans-Oct-2-enoyl-[acp] + NADPH + H+ (R04959, EC 1.3.1.10). Catalysed by enoyl-[acyl-carrier protein] reductase I: E7746_05110.
Step 13: Octanoyl-[acp] + Malonyl-[acyl-carrier protein] => 3-Oxodecanoyl-[acp]. Octanoyl-[acp] + Malonyl-[acyl-carrier protein] <=> 3-Oxodecanoyl-[acp] + CO2 + Acyl-carrier protein (R04960, EC 2.3.1.179). Catalysed by 3-oxoacyl-[acyl-carrier-protein] synthase II: fabF.
Step 14: 3-Oxodecanoyl-[acp] => (3R)-3-Hydroxydecanoyl-[acyl-carrier protein]. (3R)-3-Hydroxydecanoyl-[acyl-carrier protein] + NADP+ <=> 3-Oxodecanoyl-[acp] + NADPH (R04534, EC 1.1.1.100). Catalysed by 3-oxoacyl-[acyl-carrier protein] reductase: fabG.
Step 15: (3R)-3-Hydroxydecanoyl-[acyl-carrier protein] => trans-Dec-2-enoyl-[acp]. (3R)-3-Hydroxydecanoyl-[acyl-carrier protein] <=> trans-Dec-2-enoyl-[acp] + H2O (R04535, EC 4.2.1.59). Catalysed by UDP-3-O-[3-hydroxymyristoyl] N-acetylglucosamine deacetylase / 3-hydroxyacyl-[acyl-carrier-protein] dehydratase: E7746_07370.
Step 16: trans-Dec-2-enoyl-[acp] => Decanoyl-[acp]. Decanoyl-[acp] + NAD+ <=> trans-Dec-2-enoyl-[acp] + NADH + H+ (R04961, EC 1.3.1.9). Catalysed by enoyl-[acyl-carrier protein] reductase I: E7746_05110. Alternatively: Decanoyl-[acp] + NADP+ <=> trans-Dec-2-enoyl-[acp] + NADPH + H+ (R04962, EC 1.3.1.10). Catalysed by enoyl-[acyl-carrier protein] reductase I: E7746_05110.
Step 17: Decanoyl-[acp] + Malonyl-[acyl-carrier protein] => 3-Oxododecanoyl-[acp]. Decanoyl-[acp] + Malonyl-[acyl-carrier protein] <=> 3-Oxododecanoyl-[acp] + CO2 + Acyl-carrier protein (R04963, EC 2.3.1.179). Catalysed by 3-oxoacyl-[acyl-carrier-protein] synthase II: fabF.
Step 18: 3-Oxododecanoyl-[acp] => (3R)-3-Hydroxydodecanoyl-[acyl-carrier protein]. (3R)-3-Hydroxydodecanoyl-[acyl-carrier protein] + NADP+ <=> 3-Oxododecanoyl-[acp] + NADPH + H+ (R04964, EC 1.1.1.100). Catalysed by 3-oxoacyl-[acyl-carrier protein] reductase: fabG.
Step 19: (3R)-3-Hydroxydodecanoyl-[acyl-carrier protein] => trans-Dodec-2-enoyl-[acp]. (3R)-3-Hydroxydodecanoyl-[acyl-carrier protein] <=> trans-Dodec-2-enoyl-[acp] + H2O (R04965, EC 4.2.1.59). Catalysed by UDP-3-O-[3-hydroxymyristoyl] N-acetylglucosamine deacetylase / 3-hydroxyacyl-[acyl-carrier-protein] dehydratase: E7746_07370.
Step 20: trans-Dodec-2-enoyl-[acp] => Dodecanoyl-[acyl-carrier protein]. Dodecanoyl-[acyl-carrier protein] + NAD+ <=> trans-Dodec-2-enoyl-[acp] + NADH + H+ (R04724, EC 1.3.1.9). Catalysed by enoyl-[acyl-carrier protein] reductase I: E7746_05110. Alternatively: Dodecanoyl-[acyl-carrier protein] + NADP+ <=> trans-Dodec-2-enoyl-[acp] + NADPH + H+ (R04725, EC 1.3.1.10). Catalysed by enoyl-[acyl-carrier protein] reductase I: E7746_05110.
Step 21: Dodecanoyl-[acyl-carrier protein] + Malonyl-[acyl-carrier protein] => 3-Oxotetradecanoyl-[acp]. Dodecanoyl-[acyl-carrier protein] + Malonyl-[acyl-carrier protein] <=> 3-Oxotetradecanoyl-[acp] + CO2 + Acyl-carrier protein (R04726, EC 2.3.1.179). Catalysed by 3-oxoacyl-[acyl-carrier-protein] synthase II: fabF.
Step 22: 3-Oxotetradecanoyl-[acp] => (3R)-3-Hydroxytetradecanoyl-[acyl-carrier protein]. (3R)-3-Hydroxytetradecanoyl-[acyl-carrier protein] + NADP+ <=> 3-Oxotetradecanoyl-[acp] + NADPH + H+ (R04566, EC 1.1.1.100). Catalysed by 3-oxoacyl-[acyl-carrier protein] reductase: fabG.
Step 23: (3R)-3-Hydroxytetradecanoyl-[acyl-carrier protein] => trans-Tetradec-2-enoyl-[acp]. (3R)-3-Hydroxytetradecanoyl-[acyl-carrier protein] <=> trans-Tetradec-2-enoyl-[acp] + H2O (R04568, EC 4.2.1.59). Catalysed by UDP-3-O-[3-hydroxymyristoyl] N-acetylglucosamine deacetylase / 3-hydroxyacyl-[acyl-carrier-protein] dehydratase: E7746_07370.
Step 24: trans-Tetradec-2-enoyl-[acp] => Tetradecanoyl-[acp]. Tetradecanoyl-[acp] + NAD+ <=> trans-Tetradec-2-enoyl-[acp] + NADH + H+ (R04966, EC 1.3.1.9). Catalysed by enoyl-[acyl-carrier protein] reductase I: E7746_05110. Alternatively: Tetradecanoyl-[acp] + NADP+ <=> trans-Tetradec-2-enoyl-[acp] + NADPH + H+ (R04967, EC 1.3.1.10). Catalysed by enoyl-[acyl-carrier protein] reductase I: E7746_05110.
Step 25: Tetradecanoyl-[acp] + Malonyl-[acyl-carrier protein] => 3-Oxohexadecanoyl-[acp]. Tetradecanoyl-[acp] + Malonyl-[acyl-carrier protein] <=> 3-Oxohexadecanoyl-[acp] + CO2 + Acyl-carrier protein (R04968, EC 2.3.1.179). Catalysed by 3-oxoacyl-[acyl-carrier-protein] synthase II: fabF.
Step 26: 3-Oxohexadecanoyl-[acp] => (3R)-3-Hydroxypalmitoyl-[acyl-carrier protein]. (3R)-3-Hydroxypalmitoyl-[acyl-carrier protein] + NADP+ <=> 3-Oxohexadecanoyl-[acp] + NADPH + H+ (R04543, EC 1.1.1.100). Catalysed by 3-oxoacyl-[acyl-carrier protein] reductase: fabG.
Step 27: (3R)-3-Hydroxypalmitoyl-[acyl-carrier protein] => trans-Hexadec-2-enoyl-[acp]. (3R)-3-Hydroxypalmitoyl-[acyl-carrier protein] <=> trans-Hexadec-2-enoyl-[acp] + H2O (R04544, EC 4.2.1.59). Catalysed by UDP-3-O-[3-hydroxymyristoyl] N-acetylglucosamine deacetylase / 3-hydroxyacyl-[acyl-carrier-protein] dehydratase: E7746_07370.
Step 28: trans-Hexadec-2-enoyl-[acp] => Hexadecanoyl-[acp]. Hexadecanoyl-[acp] + NAD+ <=> trans-Hexadec-2-enoyl-[acp] + NADH + H+ (R04969, EC 1.3.1.9). Catalysed by enoyl-[acyl-carrier protein] reductase I: E7746_05110. Alternatively: Hexadecanoyl-[acp] + NADP+ <=> trans-Hexadec-2-enoyl-[acp] + NADPH + H+ (R04970, EC 1.3.1.10). Catalysed by enoyl-[acyl-carrier protein] reductase I: E7746_05110.

Reaction sequence 2 (genes listed for only part of it):
Step 1: Acetyl-CoA => Malonyl-CoA. Reaction R00742. No gene is listed for this step.
Step 2: Malonyl-CoA => Malonyl-[acyl-carrier protein]. Malonyl-CoA + Acyl-carrier protein <=> CoA + Malonyl-[acyl-carrier protein] (R01626, EC 2.3.1.39). Catalysed by [acyl-carrier-protein] S-malonyltransferase: fabD (E7746_10390).
Step 3: From the substrate of step 1: Acetyl-CoA => Acetyl-[acyl-carrier protein]. Reaction R01624. No gene is listed for this step.
Step 4: Acetyl-[acyl-carrier protein] + Malonyl-[acyl-carrier protein] => Acetoacetyl-[acp]. Reaction R04355 (fabF), as in step 1 of reaction sequence 1.
  Alternative to steps 3-4: Acetyl-CoA + Malonyl-[acyl-carrier protein] => Acetoacetyl-[acp]. Acetyl-CoA + Malonyl-[acyl-carrier protein] <=> Acetoacetyl-[acp] + CoA + CO2 (R10707, EC 2.3.1.180). Catalysed by 3-oxoacyl-[acyl-carrier-protein] synthase III: E7746_04005, E7746_10695.

Further reactions:
  Hexadecanoic acid => Palmitoyl-CoA. ATP + Hexadecanoic acid + CoA <=> AMP + Palmitoyl-CoA + Diphosphate (R01280, EC 6.2.1.3). Catalysed by long-chain-fatty-acid---CoA ligase: E7746_05610, E7746_09615, E7746_10270.
  Hexadecanoyl-[acp] => 3-Oxostearoyl-[acp]. Hexadecanoyl-[acp] + Malonyl-[acyl-carrier protein] <=> 3-Oxostearoyl-[acp] + Acyl-carrier protein + CO2 (R07762, EC 2.3.1.179). Catalysed by 3-oxoacyl-[acyl-carrier-protein] synthase II: fabF.
  3-Oxostearoyl-[acp] => (3R)-3-Hydroxyoctadecanoyl-[acyl-carrier protein]. 3-Oxostearoyl-[acp] + NADPH + H+ <=> (3R)-3-Hydroxyoctadecanoyl-[acyl-carrier protein] + NADP+ (R07763, EC 1.1.1.100). Catalysed by 3-oxoacyl-[acyl-carrier protein] reductase: fabG.
  (2E)-Octadecenoyl-[acp] => Octadecanoyl-[acyl-carrier protein]. (2E)-Octadecenoyl-[acp] + NADH + H+ <=> Octadecanoyl-[acyl-carrier protein] + NAD+ (R07765, EC 1.3.1.9). Catalysed by enoyl-[acyl-carrier protein] reductase I: E7746_05110.

Name of this pathway: Fatty acid metabolism - Muribaculum gordoncarteri
KEGG pathway mgod01212
Class: Pathway map

Modules complete in this genome:
  beta-Oxidation, acyl-CoA synthesis (M00086)
  Fatty acid biosynthesis, elongation (M00083)
